One subsystem of AGORA 1.03 Bacillus cereus G9842, a genome-scale metabolic model of Bacillus cereus G9842: 12 reactions and 17 genes.

reaction | equation | compartment | EC | gene rule | PMID
N-Acetylglucosamine-6-Phosphate Deacetylase | N-acetyl-D-glucosamine 6-phosphate(2-) + H2O => acetate + D-Glucosamine 6-phosphate | cytosol | 3.5.1.25 | 6666666.58845.peg.4086 | -
Glucosamine-6-Phosphate Deaminase | D-Glucosamine 6-phosphate + H2O => D-Fructose 6-phosphate + Ammonium | cytosol | 3.5.99.6 | 6666666.58845.peg.4085 | -
Glutamine-Fructose-6-Phosphate Transaminase | D-Fructose 6-phosphate + L-glutamine => D-Glucosamine 6-phosphate + L-glutamate(1-) | cytosol | 2.6.1.16 | 6666666.58845.peg.155 | -
CDPglucose 4,6-hydro-lyase | CDPglucose => CDP-4-dehydro-6-deoxy-D-glucose + H2O | cytosol | - | 6666666.58845.peg.3467 or 6666666.58845.peg.1783 | -
UDP-N-Acetylglucosamine Diphosphorylase | N-Acetyl-D-glucosamine 1-phosphate + H+ + UTP => Diphosphate + UDP-N-acetyl-alpha-D-glucosamine(2-) | cytosol | 2.7.7.23 | 6666666.58845.peg.46 | -
UDP-N-acetylglucosamine 2-epimerase | UDP-N-acetyl-alpha-D-glucosamine(2-) <=> UDP-N-acetyl-D-mannosamine | cytosol | 5.1.3.14 | 6666666.58845.peg.5199 | -
beta-1,4-N-acetylmannosaminyltransferase | UDP-N-acetyl-D-mannosamine + Undecaprenyl diphospho N-acetyl-glucosamine <=> N-Acetyl-beta-D-mannosaminyl-1,4-N-acetyl-D- glucosaminyldiphosphoundecaprenol + H+ + UDP | cytosol | - | 6666666.58845.peg.5428 or 6666666.58845.peg.2815 | -
UDP-N-acetyl-D-glucosamine 2-epimerase (Hydrolysis) | H2O + UDP-N-acetyl-alpha-D-glucosamine(2-) <=> N-acetyl-D-mannosamine + H+ + UDP | cytosol | 3.2.1.183, 5.1.3.14, 5.1.3.7 | 6666666.58845.peg.5199 | -
N-acetylneuraminate synthase | N-acetyl-D-mannosamine + H2O + Phosphoenolpyruvate => N-acetylneuraminate + phosphate | cytosol | - | 6666666.58845.peg.3445 | -
N-Acetyl-D-Mannosamine Kinase | N-acetyl-D-mannosamine + ATP => N-acetyl-D-mannosamine 6-phosphate(2-) + ADP + H+ | cytosol | 2.7.1.60 | 6666666.58845.peg.383 | -
UDP-N-Acetylglucosamine 4-Epimerase | UDP-N-acetyl-alpha-D-glucosamine(2-) <=> UDP-N-acetyl-D-galactosamine(2-) | cytosol | 5.1.3.2, 5.1.3.7 | 6666666.58845.peg.5268 or 6666666.58845.peg.5461 or 6666666.58845.peg.3466 or 6666666.58845.peg.3450 | -
UDP-N-acetylglucosamine 1-carboxyvinyltransferase (EC 2.5.1.7) | Phosphoenolpyruvate + UDP-N-acetyl-alpha-D-glucosamine(2-) <=> phosphate + UDP-N-acetyl-3-O-(1-carboxyvinyl)-D-glucosamine | cytosol | 2.5.1.7 | 6666666.58845.peg.5294 or 6666666.58845.peg.5341 | -

Genes: 6666666.58845.peg.3445, 6666666.58845.peg.4086, 6666666.58845.peg.383, 6666666.58845.peg.3467, 6666666.58845.peg.1783, 6666666.58845.peg.4085, 6666666.58845.peg.155, 6666666.58845.peg.5428, 6666666.58845.peg.2815, 6666666.58845.peg.5199, 6666666.58845.peg.5268, 6666666.58845.peg.5461, 6666666.58845.peg.3466, 6666666.58845.peg.3450, 6666666.58845.peg.5294, 6666666.58845.peg.5341, 6666666.58845.peg.46

Subsystem: Aminosugar metabolism